One subsystem of AGORA 1.03 Acidaminococcus intestini RyC-MR95, a genome-scale metabolic model of Acidaminococcus intestini RyC-MR95: 8 reactions and 5 genes.

1. acetyl-CoA C-acyltransferase (butanoyl-CoA) (r), EC 2.3.1.16, 2.3.1.9
   Acetyl-CoA + Butanoyl-CoA <-> 3-Oxohexanoyl-CoA + CoA  (cytosol)
   Genes: (568816.8.peg.709 or 568816.8.peg.437) or (568816.8.peg.709 or 568816.8.peg.437)

2. acetyl-CoA C-acyltransferase (hexanoyl-CoA) (r), EC 2.3.1.9
   Acetyl-CoA + Hexanoyl-CoA (n-C6:0CoA) <-> 3-Oxooctanoyl-CoA + CoA  (cytosol)
   Genes: 568816.8.peg.709 or 568816.8.peg.437

3. acetyl-CoA C-acyltransferase (octanoyl-CoA) (r), EC 2.3.1.16, 2.3.1.9
   Acetyl-CoA + Octanoyl-CoA (n-C8:0CoA) <-> 3-Oxodecanoyl-CoA + CoA  (cytosol)
   Genes: 568816.8.peg.709 or 568816.8.peg.437

4. acetyl-CoA C-acyltransferase (decanoyl-CoA) (r), EC 2.3.1.9
   Acetyl-CoA + Decanoyl-CoA (n-C10:0CoA) <-> 3-Oxododecanoyl-CoA + CoA  (cytosol)
   Genes: 568816.8.peg.709 or 568816.8.peg.437

5. acetyl-CoA C-acyltransferase (dodecanoyl-CoA) (r), EC 2.3.1.16, 2.3.1.9
   Acetyl-CoA + Dodecanoyl-CoA (n-C12:0CoA) <-> 3-Oxotetradecanoyl-CoA + CoA  (cytosol)
   Genes: 568816.8.peg.709 or 568816.8.peg.437

6. acetyl-CoA C-acyltransferase (tetradecanoyl-CoA) (r), EC 2.3.1.155, 2.3.1.16, 2.3.1.9
   Acetyl-CoA + Tetradecanoyl-CoA (n-C14:0CoA) <-> 3-oxopalmitoyl-CoA(4-) + CoA  (cytosol)
   Genes: 568816.8.peg.709 or 568816.8.peg.437

7. Acetyl Coenzyme A Acp Transacylase, EC 2.3.1.-, 2.3.1.179, 2.3.1.180
   acyl carrier protein + Acetyl-CoA <-> Acetyl-ACP + CoA  (cytosol)
   Genes: 568816.8.peg.1605 and 568816.8.peg.1600

8. Malonyl Coenzyme A-Acp Transacylase, EC 2.3.1.-, 2.3.1.0, 2.3.1.39
   acyl carrier protein + Malonyl-CoA <-> CoA + Malonyl-[acyl-carrier protein]  (cytosol)
   Genes: 568816.8.peg.1604

Genes: 568816.8.peg.709, 568816.8.peg.437, 568816.8.peg.1605, 568816.8.peg.1600, 568816.8.peg.1604

Subsystem: Fatty acid oxidation